iCN718 strain model 1400867.3, a genome-scale metabolic model of Acinetobacter baumannii strain 1400867.3: subsystems with one or two reactions

- H2O + 2 NAD+ + UDPglucose <-> 3 H+ + 2 NADH + UDP-D-glucuronate in the cytosol. UDPglucose 6-dehydrogenase (EC 1.1.1.22), encoded by ABAYE3802.
Subsystem: Pentose and glucuronate interconversions

- D-Glucose 1-phosphate + H+ + UTP C9H11N2O15P3 <-> Diphosphate + UDPglucose in the cytosol. UTP-glucose-1-phosphate uridylyltransferase (irreversible) (EC 2.7.7.64, 2.7.7.9), encoded by ABAYE3803.
- UDPglucose <-> UDPgalactose in the cytosol. UDPglucose 4-epimerase (EC 5.1.3.2), encoded by ABAYE1562.
Subsystem: Galactose metabolism

- D Glucurone C6H8O6 + 2 H2O + NAD+ <-> D-Glucarate + 3 H+ + NADH in the cytosol. Aldehyde dehydrogenase  D Glucuronolactone  NADH (EC 1.2.1.3), encoded by ABAYE1028 or ABAYE1460 or ABAYE2333 or ABAYE2837.
Subsystem: Ascorbate and aldarate metabolism

- CoA + Malonate semialdehyde + NAD+ -> Acetyl-CoA + CO2 + NADH in the cytosol. Methylmalonate-semialdehyde dehydrogenase (malonic semialdehyde) (EC 1.2.1, 1.2.1.18, 1.2.1.27), encoded by ABAYE1296 or ABAYE3768.
Subsystem: Inositol metabolism

- 2-Oxoglutarate + O2 + Taurine C2H7NO3S -> Aminoacetaldehyde + CO2 + H+ + Sulfite + Succinate in the cytosol. Taurine dioxygenase (EC 1.14.11.17), encoded by ABAYE2209.
Subsystem: Taurine and hypotaurine metabolism

- D glutamine -> D-Glutamate + Ammonium in the cytosol. GMNA, encoded by ABAYE2832 or ABAYE2188.
- D-Glutamate <-> L-Glutamate in the cytosol. Glutamate racemase (EC 5.1.1.3), encoded by ABAYE0082 or ABAYE3395.
Subsystem: D-Glutamine and D-glutamate metabolism

- L-Alanine <-> D-Alanine in the cytosol. Alanine racemase (EC 5.1.1.1), encoded by ABAYE1380 or ABAYE3773.
- 2 D-Alanine + ATP C10H12N5O13P3 -> ADP C10H12N5O10P2 + D-Alanyl-D-alanine + H+ + Phosphate in the cytosol. D-alanine-D-alanine ligase (reversible) (EC 6.3.2.4), encoded by ABAYE0150.
Subsystem: D-Alanine metabolism

- 7,8-Dihydrofolate + NADP+ -> Folate + NADPH in the cytosol. Folate reductase (EC 1.5.1.3), encoded by ABAYE3315 or ABAYE3644.
Subsystem: Coenzymes and prosthetic groups

- ATP C10H12N5O13P3 + H2O -> ADP C10H12N5O10P2 + H+ + Phosphate in the cytosol. ATP maintenance requirement (EC 3.6.1.15, 3.6.1.3, 3.6.1.5), no gene assigned.
- 46 ATP C10H12N5O13P3 + 0.03 Cav c + 0.02 Lipids c + 0.005 Lps c + 0.027 Peptido + 0.04 Phospholipid c + 0.6 protein + 0.19 RNA c -> 46 ADP C10H12N5O10P2 + Biomass: total + 46 Phosphate in the cytosol. BIOMASS__3, no gene assigned.
Subsystem: Biomass and maintenance functions

- H+ [extracellular space] + Maltose C12H22O11 [extracellular space] -> H+ [cytosol] + Maltose C12H22O11 [cytosol]. Maltose transport in via proton symport, no gene assigned.
Subsystem: IMAL transport

- D-Fructose [extracellular space] + Phosphoenolpyruvate [cytosol] -> D-Fructose 1-phosphate [cytosol] + Pyruvate [cytosol]. D-fructose transport via PEP:Pyr PTS, no gene assigned.
Subsystem: FRU transport

- ATP C10H12N5O13P3 [cytosol] + D-Glucose [extracellular space] + H2O [cytosol] -> ADP C10H12N5O10P2 [cytosol] + D-Glucose [cytosol] + H+ [cytosol] + Phosphate [cytosol]. D-glucose transport via ABC system (EC 3.6.3.17), no gene assigned.
Subsystem: GLC transport

- D Gluconate C6H11O7 [extracellular space] + H+ [extracellular space] -> D Gluconate C6H11O7 [cytosol] + H+ [cytosol]. D gluconate transport via proton symport, no gene assigned.
Subsystem: GLUC transport

- ATP C10H12N5O13P3 [cytosol] + H2O [cytosol] + Maltose C12H22O11 [extracellular space] -> ADP C10H12N5O10P2 [cytosol] + H+ [cytosol] + Maltose C12H22O11 [cytosol] + Phosphate [cytosol]. Maltose transport via ABC system (EC 3.6.3.19), no gene assigned.
Subsystem: MLT transport

- D-Mannitol [extracellular space] + Phosphoenolpyruvate [cytosol] -> D-Mannitol 1-phosphate [cytosol] + Pyruvate [cytosol]. Mannitol transport via PEP:Pyr PTS, no gene assigned.
Subsystem: MNT transport

- N-Acetyl-D-glucosamine [extracellular space] + Phosphoenolpyruvate [cytosol] -> N-Acetyl-D-glucosamine 6-phosphate [cytosol] + Pyruvate [cytosol]. N-Acetyl-D-glucosamine transport via PEP:Pyr PTS, no gene assigned.
Subsystem: NAGA transport

- ATP C10H12N5O13P3 [cytosol] + H2O [cytosol] + Sucrose C12H22O11 [extracellular space] -> ADP C10H12N5O10P2 [cytosol] + H+ [cytosol] + Phosphate [cytosol] + Sucrose C12H22O11 [cytosol]. Sucrose transport in via ABC transport, no gene assigned.
Subsystem: SUC transport

- H+ [extracellular space] + Trehalose [extracellular space] -> H+ [cytosol] + Trehalose [cytosol]. Trehalose transport in via proton symporter, no gene assigned.
Subsystem: TRE transport

- D-Glycerate 2-phosphate [extracellular space] + H+ [extracellular space] -> D-Glycerate 2-phosphate [cytosol] + H+ [cytosol]. D Glycerate 2 phosphate transport inout via proton symport, no gene assigned.
Subsystem: 2PG transport

- 3-Phospho-D-glycerate [extracellular space] + H+ [extracellular space] -> 3-Phospho-D-glycerate [cytosol] + H+ [cytosol]. 3 Phospho D glycerate transport inout via proton symport, no gene assigned.
Subsystem: 3PG transport

- 2-Oxoglutarate [extracellular space] + H+ [extracellular space] -> 2-Oxoglutarate [cytosol] + H+ [cytosol]. 2 oxoglutarate reversible transport via symport, encoded by ABAYE0815.
Subsystem: AKG transport

- Citrate [extracellular space] + H+ [extracellular space] -> Citrate [cytosol] + H+ [cytosol]. Citrate reversible transport via symport, no gene assigned.
Subsystem: CIT transport

- Formate [extracellular space] -> Formate [cytosol]. Formate transport via diffusion, no gene assigned.
Subsystem: FORMATE transport

- H+ [extracellular space] + Isocitrate [extracellular space] -> H+ [cytosol] + Isocitrate [cytosol]. Isocitrate transport inout via proton symport, no gene assigned.
Subsystem: ICIT transport

- 2 H+ [extracellular space] + L-Malate [extracellular space] -> 2 H+ [cytosol] + L-Malate [cytosol]. Malate transport via proton symport (2 H), encoded by ABAYE1360 or ABAYE1202.
- L-Malate [cytosol] + Succinate [extracellular space] <-> L-Malate [extracellular space] + Succinate [cytosol]. SUCMALt, no gene assigned.
Subsystem: MAL transport

- H+ [extracellular space] + Succinate [extracellular space] -> H+ [cytosol] + Succinate [cytosol]. Succinate transport via proton symport, encoded by ABAYE2858.
- ATP C10H12N5O13P3 [cytosol] + H2O [cytosol] + Succinate [extracellular space] -> ADP C10H12N5O10P2 [cytosol] + H+ [cytosol] + Phosphate [cytosol] + Succinate [cytosol]. Succinate transport via ABC system, no gene assigned.
Subsystem: SUCC transport

- Glycolate C2H3O3 [extracellular space] -> Glycolate C2H3O3 [cytosol]. Glycolate transport via diffusion, no gene assigned.
Subsystem: GLYCOLATE transport

- Nitrate [extracellular space] -> Nitrate [cytosol]. Nitrate transport, extracellular, encoded by ABAYE1150 or ABAYE1725 or ABAYE1768 or ABAYE1785.
Subsystem: NO3 transport

- 3 Sodium [extracellular space] + Phosphate [extracellular space] -> 3 Sodium [cytosol] + Phosphate [cytosol]. Phosphate transport in/out via three Na+ symporter, encoded by ABAYE3171.
Subsystem: PI transport

- ATP C10H12N5O13P3 [cytosol] + H2O [cytosol] + Sulfate [extracellular space] -> ADP C10H12N5O10P2 [cytosol] + H+ [cytosol] + Phosphate [cytosol] + Sulfate [cytosol]. Sulfate transport via ABC system (EC 3.6.3.25), encoded by ABAYE0928 and ABAYE0926 and ABAYE0930 and ABAYE0927.
Subsystem: SLF transport

- L-Aspartate [extracellular space] + ATP C10H12N5O13P3 [cytosol] + H2O [cytosol] -> ADP C10H12N5O10P2 [cytosol] + L-Aspartate [cytosol] + H+ [cytosol] + Phosphate [cytosol]. L-aspartate transport via ABC system (EC 3.6.3.21), encoded by artP [ABAYE2158] and ABAYE2160 and ABAYE2161 and ABAYE2159.
- L-Aspartate [extracellular space] + H+ [extracellular space] -> L-Aspartate [cytosol] + H+ [cytosol]. L aspartate reversible transport via proton symport, encoded by ABAYE3346.
Subsystem: ASP transport

- ATP C10H12N5O13P3 [cytosol] + L-Cysteine [extracellular space] + H2O [cytosol] -> ADP C10H12N5O10P2 [cytosol] + L-Cysteine [cytosol] + H+ [cytosol] + Phosphate [cytosol]. L-cysteine transport via ABC system (EC 3.6.3.21), no gene assigned.
- L-Cysteine [extracellular space] + H+ [extracellular space] -> L-Cysteine [cytosol] + H+ [cytosol]. L cysteine reversible transport via proton symport, no gene assigned.
Subsystem: CYS transport

- D-Alanine [extracellular space] + H+ [extracellular space] -> D-Alanine [cytosol] + H+ [cytosol]. D-alanine transport via proton symport, no gene assigned.
Subsystem: DALA transport

- D-Glutamate [extracellular space] + H+ [extracellular space] -> D-Glutamate [cytosol] + H+ [cytosol]. D glutamate transport in via proton symport, no gene assigned.
Subsystem: DGLU transport

- ATP C10H12N5O13P3 [cytosol] + H2O [cytosol] + L-Histidine [extracellular space] -> ADP C10H12N5O10P2 [cytosol] + H+ [cytosol] + L-Histidine [cytosol] + Phosphate [cytosol]. L-histidine transport via ABC system (EC 3.6.3.21), encoded by ABAYE1177 or ABAYE1180 or ABAYE1179 or ABAYE1178.
- H+ [extracellular space] + L-Histidine [extracellular space] -> H+ [cytosol] + L-Histidine [cytosol]. L histidine reversible transport via proton symport, no gene assigned.
Subsystem: HIS transport

- ATP C10H12N5O13P3 [cytosol] + H2O [cytosol] + L-Isoleucine [extracellular space] -> ADP C10H12N5O10P2 [cytosol] + H+ [cytosol] + L-Isoleucine [cytosol] + Phosphate [cytosol]. L-isoleucine transport via ABC system, no gene assigned.
- H+ [extracellular space] + L-Isoleucine [extracellular space] -> H+ [cytosol] + L-Isoleucine [cytosol]. L isoleucine reversible transport via proton symport, encoded by ABAYE1619.
Subsystem: ILE transport

- ATP C10H12N5O13P3 [cytosol] + H2O [cytosol] + L-Leucine [extracellular space] -> ADP C10H12N5O10P2 [cytosol] + H+ [cytosol] + L-Leucine [cytosol] + Phosphate [cytosol]. L-leucine transport via ABC system, no gene assigned.
- H+ [extracellular space] + L-Leucine [extracellular space] -> H+ [cytosol] + L-Leucine [cytosol]. L leucine reversible transport via proton symport, encoded by ABAYE1619.
Subsystem: LEU transport

- ATP C10H12N5O13P3 [cytosol] + H2O [cytosol] + L-Lysine [extracellular space] -> ADP C10H12N5O10P2 [cytosol] + H+ [cytosol] + L-Lysine [cytosol] + Phosphate [cytosol]. L-lysine transport via ABC system (EC 3.6.3.21), encoded by ABAYE2253.
- H+ [extracellular space] + L-Lysine [cytosol] <-> H+ [cytosol] + L-Lysine [extracellular space]. L lysine transport out via proton antiport reversible, encoded by ABAYE0237 or ABAYE2263 or ABAYE2673 or ABAYE1306.
Subsystem: LYS transport

- ATP C10H12N5O13P3 [cytosol] + H2O [cytosol] + L-Methionine [extracellular space] -> ADP C10H12N5O10P2 [cytosol] + H+ [cytosol] + L-Methionine [cytosol] + Phosphate [cytosol]. L-methionine transport via ABC system, encoded by (ABAYE1365 or ABAYE2168 or ABAYE2167 or ABAYE2638) and (ABAYE2170 or ABAYE1363).
- H+ [extracellular space] + L-Methionine [extracellular space] -> H+ [cytosol] + L-Methionine [cytosol]. L methionine reversible transport via proton symport, no gene assigned.
Subsystem: MET transport

- H+ [extracellular space] + L-Phenylalanine [extracellular space] -> H+ [cytosol] + L-Phenylalanine [cytosol]. L phenylalanine reversible transport via proton symport, encoded by ABAYE1600 and (ABAYE1031 or ABAYE0069 or ABAYE0720).
- L-Phenylalanine [extracellular space] -> L-Phenylalanine [cytosol]. L-phenylalanine transport via diffusion (extracellular to cytosol), no gene assigned.
Subsystem: PHE transport

- ATP C10H12N5O13P3 [cytosol] + H2O [cytosol] + L-Serine [extracellular space] -> ADP C10H12N5O10P2 [cytosol] + H+ [cytosol] + Phosphate [cytosol] + L-Serine [cytosol]. L-serine transport via ABC system, no gene assigned.
- H+ [extracellular space] + L-Serine [extracellular space] -> H+ [cytosol] + L-Serine [cytosol]. L serine reversible transport via proton symport, no gene assigned.
Subsystem: SER transport

- ATP C10H12N5O13P3 [cytosol] + H2O [cytosol] + L-Threonine [extracellular space] -> ADP C10H12N5O10P2 [cytosol] + H+ [cytosol] + Phosphate [cytosol] + L-Threonine [cytosol]. L-threonine transport via ABC system, no gene assigned.
- H+ [extracellular space] + L-Threonine [extracellular space] -> H+ [cytosol] + L-Threonine [cytosol]. L threonine reversible transport via proton symport, no gene assigned.
Subsystem: THR transport

- H+ [extracellular space] + L-Tryptophan [extracellular space] -> H+ [cytosol] + L-Tryptophan [cytosol]. L tryptophan reversible transport via proton symport, encoded by ABAYE1031 or ABAYE0069 or ABAYE0720.
Subsystem: TRP transport

- H+ [extracellular space] + L-Tyrosine [extracellular space] -> H+ [cytosol] + L-Tyrosine [cytosol]. L tyrosine reversible transport via proton symport, encoded by ABAYE1031 or ABAYE0069 or ABAYE0720.
- L-Tyrosine [extracellular space] -> L-Tyrosine [cytosol]. L-tyrosine transport, no gene assigned.
Subsystem: TYR transport

- ATP C10H12N5O13P3 [cytosol] + H2O [cytosol] + L-Valine [extracellular space] -> ADP C10H12N5O10P2 [cytosol] + H+ [cytosol] + Phosphate [cytosol] + L-Valine [cytosol]. L-valine transport via ABC system, no gene assigned.
- H+ [extracellular space] + L-Valine [extracellular space] -> H+ [cytosol] + L-Valine [cytosol]. L valine reversible transport via proton symport, encoded by ABAYE1619.
Subsystem: VAL transport

- H+ [extracellular space] + D-Serine [extracellular space] -> H+ [cytosol] + D-Serine [cytosol]. D-serine transport via proton symport, no gene assigned.
Subsystem: DSER transport

- ATP C10H12N5O13P3 [cytosol] + H2O [cytosol] + Ornithine [extracellular space] -> ADP C10H12N5O10P2 [cytosol] + H+ [cytosol] + Ornithine [cytosol] + Phosphate [cytosol]. Ornithine transport via ABC system (EC 3.6.3.21), encoded by ABAYE2253.
Subsystem: ORN transport

- ATP C10H12N5O13P3 [cytosol] + H2O [cytosol] + Putrescine [extracellular space] -> ADP C10H12N5O10P2 [cytosol] + H+ [cytosol] + Phosphate [cytosol] + Putrescine [cytosol]. Putrescine transport via ABC system (EC 3.6.3.31), no gene assigned.
Subsystem: PTRC transport

- ATP C10H12N5O13P3 [cytosol] + H2O [cytosol] + Spermidine [extracellular space] -> ADP C10H12N5O10P2 [cytosol] + H+ [cytosol] + Phosphate [cytosol] + Spermidine [cytosol]. Spermidine transport via ABC system (EC 3.6.3.31), no gene assigned.
Subsystem: SPRMD transport

- Urea CH4N2O [extracellular space] -> Urea CH4N2O [cytosol]. Urea transport via facilitate diffusion, no gene assigned.
Subsystem: UREA transport

- Choline C5H14NO [extracellular space] + H+ [extracellular space] -> Choline C5H14NO [cytosol] + H+ [cytosol]. Choline transport via proton symport, encoded by ABAYE2963 or (ABAYE2864 or ABAYE2865 or ABAYE0190).
Subsystem: CHOLINE transport

- Adenosine [extracellular space] + H+ [extracellular space] -> Adenosine [cytosol] + H+ [cytosol]. Adenosine transport in via proton symport, no gene assigned.
Subsystem: ADN transport

- Cytidine [extracellular space] + H+ [extracellular space] -> Cytidine [cytosol] + H+ [cytosol]. Cytidine transport in via proton symport, no gene assigned.
Subsystem: CYTD transport

- Deoxyadenosine [extracellular space] + H+ [extracellular space] -> Deoxyadenosine [cytosol] + H+ [cytosol]. Deoxyadenosine transport in via proton symport, no gene assigned.
Subsystem: DA transport

- Deoxycytidine [extracellular space] + H+ [extracellular space] -> Deoxycytidine [cytosol] + H+ [cytosol]. Deoxycytidine transport in via proton symport, no gene assigned.
Subsystem: DC transport

- Deoxyguanosine [extracellular space] + H+ [extracellular space] -> Deoxyguanosine [cytosol] + H+ [cytosol]. Deoxyguanosine transport in via proton symport, no gene assigned.
Subsystem: DG transport

- H+ [extracellular space] + Thymidine C10H14N2O5 [extracellular space] -> H+ [cytosol] + Thymidine C10H14N2O5 [cytosol]. Thymidine transport in via proton symport, no gene assigned.
Subsystem: DT transport

- Deoxyuridine [extracellular space] + H+ [extracellular space] -> Deoxyuridine [cytosol] + H+ [cytosol]. Deoxyuridine transport in via proton symport, no gene assigned.
Subsystem: DU transport

- Guanosine [extracellular space] + H+ [extracellular space] -> Guanosine [cytosol] + H+ [cytosol]. Guanosine transport in via proton symport, no gene assigned.
Subsystem: GSN transport

- H+ [extracellular space] + Uridine [extracellular space] -> H+ [cytosol] + Uridine [cytosol]. Uridine transport in via proton symport, no gene assigned.
Subsystem: URI transport

- Cytosine [extracellular space] + H+ [extracellular space] -> Cytosine [cytosol] + H+ [cytosol]. Cytosine transport in via proton symport, encoded by ABAYE2331 or ABAYE2145.
Subsystem: CT transport

- H+ [extracellular space] + Xanthine [extracellular space] -> H+ [cytosol] + Xanthine [cytosol]. Xanthine transport in via proton symport, encoded by ABAYE0645.
Subsystem: XAN transport

- H+ [extracellular space] + Uracil [extracellular space] -> H+ [cytosol] + Uracil [cytosol]. Uracil transport in via proton symport, encoded by ABAYE0027 or (ABAYE2331 or ABAYE2145).
Subsystem: URA transport

- ATP C10H12N5O13P3 [cytosol] + H2O [cytosol] + Taurine C2H7NO3S [extracellular space] -> ADP C10H12N5O10P2 [cytosol] + H+ [cytosol] + Phosphate [cytosol] + Taurine C2H7NO3S [cytosol]. Taurine transport via ABC system (EC 3.6.3.36), encoded by tauB [ABAYE2211] or ABAYE2210 or ABAYE2212 or ((ABAYE3841 or ABAYE3840) and ABAYE3843 and ssuB [ABAYE3844]).
Subsystem: TR transport

- Ethanolamine [extracellular space] + H+ [extracellular space] -> Ethanolamine [cytosol] + H+ [cytosol]. Ethanolamine transport inout via proton symport, no gene assigned.
Subsystem: ETHA transport

- ATP C10H12N5O13P3 [cytosol] + Glycine betaine [extracellular space] + H2O [cytosol] -> ADP C10H12N5O10P2 [cytosol] + Glycine betaine [cytosol] + H+ [cytosol] + Phosphate [cytosol]. Glycine betaine transport via ABC system, encoded by ABAYE3090.
Subsystem: BETAINE transport

- Benzoate [extracellular space] -> Benzoate [cytosol]. Benzoate transport (diffusion), no gene assigned.
Subsystem: BZ transport

- N-Carbamoyl-beta-alanine + L-Glutamate + H+ -> Gamma-Glutamyl-beta-cyanoalanine in the cytosol. GGGTPP1, encoded by ABAYE2905.
- 3-Aminopropiononitrile + L-Glutamate + H+ -> Gamma-Glutamyl-beta-aminopropiononitrile in the cytosol. GGGTPP2, encoded by ABAYE2905.
Subsystem: Cyanoamino acid metabolism

- H+ + Pyruvate + Thiamine diphosphate -> 2-(alpha-Hydroxyethyl)thiamine diphosphate + CO2 in the cytosol. Acetolactate synthase (step 1), no gene assigned.
Subsystem: Glycolysis/Gluconeogensis/Butanoate metabolism

- 3 Malonyl-[acyl-carrier protein] + 6 NADPH + Propanoyl-ACP -> 3 Acyl carrier protein + 3 CO2 + 6 NADP+ + Nonanoyl-ACP in the cytosol. NONACP, encoded by ABAYE1514 or ABAYE1706 or ABAYE2246 or (ABAYE2992 and ABAYE3250 and ABAYE2951 and ABAYE2562 and ABAYE1586).
Subsystem: Fatty acid biosynthesis             (nonanoic acid; c9:0)

- Acetyl-ACP + 4 Malonyl-[acyl-carrier protein] + 8 NADPH -> 4 Acyl carrier protein + 4 CO2 + Decanoyl acyl carrier protein + 8 NADP+ in the cytosol. DECACP, encoded by ABAYE1514 or ABAYE1706 or ABAYE2246 or (ABAYE2992 and ABAYE3250 and ABAYE2951 and ABAYE2562 and ABAYE1586).
Subsystem: Fatty acid biosynthesis             (decanoic acid; c10:0)

- 4 Malonyl-[acyl-carrier protein] + 8 NADPH + Propanoyl-ACP -> 4 Acyl carrier protein + 4 CO2 + 8 NADP+ + Undecanoyl-ACP in the cytosol. UNDACP, encoded by ABAYE1514 or ABAYE1706 or ABAYE2246 or (ABAYE2992 and ABAYE3250 and ABAYE2951 and ABAYE2562 and ABAYE1586).
Subsystem: Fatty acid biosynthesis         (undecanoic acid; c11:0)

- Acetyl-ACP + 5 Malonyl-[acyl-carrier protein] + 10 NADPH -> 5 Acyl carrier protein + 5 CO2 + Dodecanoyl-ACP + 10 NADP+ in the cytosol. DODECACP, encoded by ABAYE1514 or ABAYE1706 or ABAYE2246 or (ABAYE2992 and ABAYE3250 and ABAYE2951 and ABAYE2562 and ABAYE1586).
Subsystem: Fatty acid biosynthesis         (dodecanoic acid; c12:0)

- 5 Malonyl-[acyl-carrier protein] + 10 NADPH + Propanoyl-ACP -> 5 Acyl carrier protein + 5 CO2 + 10 NADP+ + Tridecanoyl-ACP in the cytosol. TRIACP, encoded by ABAYE1514 or ABAYE1706 or ABAYE2246 or (ABAYE2992 and ABAYE3250 and ABAYE2951 and ABAYE2562 and ABAYE1586).
Subsystem: Fatty acid biosynthesis           (tridecanoic acid; c13:0)

- Acetyl-ACP + 6 Malonyl-[acyl-carrier protein] + 12 NADPH -> 6 Acyl carrier protein + 6 CO2 + 12 NADP+ + Tetradecanoyl-ACP in the cytosol. TETACP, encoded by ABAYE1514 or ABAYE1706 or ABAYE2246 or (ABAYE2992 and ABAYE3250 and ABAYE2951 and ABAYE2562 and ABAYE1586).
Subsystem: Fatty acid biosynthesis       (tetradecanoic acid; c14:0)

- 6 Malonyl-[acyl-carrier protein] + 12 NADPH + Propanoyl-ACP -> 6 Acyl carrier protein + 6 CO2 + 12 NADP+ + Pentadecanoyl-ACP in the cytosol. PENACP, encoded by ABAYE1514 or ABAYE1706 or ABAYE2246 or (ABAYE2992 and ABAYE3250 and ABAYE2951 and ABAYE2562 and ABAYE1586).
Subsystem: Fatty acid biosynthesis     (pentadecanoic acid; c15:0)

- 6 Malonyl-[acyl-carrier protein] + 11 NADPH + Propanoyl-ACP -> 6 Acyl carrier protein + 6 CO2 + 11 NADP+ + Pentadecenoyl-ACP in the cytosol. PENEACP, encoded by ABAYE1514 or ABAYE1706 or ABAYE2246 or (ABAYE2992 and ABAYE3250 and ABAYE2951 and ABAYE2562 and ABAYE1586).
Subsystem: Fatty acid biosynthesis     (pentadecenoic acid; c15:1)

- Acetyl-ACP + 7 Malonyl-[acyl-carrier protein] + 14 NADPH -> 7 Acyl carrier protein + 7 CO2 + Hexanoyl acyl carrier protein + 14 NADP+ in the cytosol. HEXACP, encoded by ABAYE1514 or ABAYE1706 or ABAYE2246 or (ABAYE2992 and ABAYE3250 and ABAYE2951 and ABAYE2562 and ABAYE1586).
Subsystem: Fatty acid biosynthesis      (hexadecanoic acid; c16:0)

- Acetyl-ACP + 7 Malonyl-[acyl-carrier protein] + 13 NADPH -> 7 Acyl carrier protein + 7 CO2 + Hexadecenoyl-ACP + 13 NADP+ in the cytosol. HEXEACP, encoded by ABAYE1514 or ABAYE1706 or ABAYE2246 or (ABAYE2992 and ABAYE3250 and ABAYE2951 and ABAYE2562 and ABAYE1586).
Subsystem: Fatty acid biosynthesis      (hexadecenoic acid; c16:1)

- 7 Malonyl-[acyl-carrier protein] + 14 NADPH + Propanoyl-ACP -> 7 Acyl carrier protein + 7 CO2 + Heptadecanoyl-ACP + 14 NADP+ in the cytosol. HEPACP, encoded by ABAYE1514 or ABAYE1706 or ABAYE2246 or (ABAYE2992 and ABAYE3250 and ABAYE2951 and ABAYE2562 and ABAYE1586).
Subsystem: Fatty acid biosynthesis     (heptadecanoic acid; c17:0)

- 7 Malonyl-[acyl-carrier protein] + 13 NADPH + Propanoyl-ACP -> 7 Acyl carrier protein + 7 CO2 + Heptadecenoyl-ACP + 13 NADP+ in the cytosol. HEPEACP, encoded by ABAYE1514 or ABAYE1706 or ABAYE2246 or (ABAYE2992 and ABAYE3250 and ABAYE2951 and ABAYE2562 and ABAYE1586).
Subsystem: Fatty acid biosynthesis     (heptadecenoic acid; c17:1)

- Acetyl-ACP + 8 Malonyl-[acyl-carrier protein] + 16 NADPH -> 8 Acyl carrier protein + 8 CO2 + 16 NADP+ + Octanoyl acyl carrier protein in the cytosol. OCTACP, encoded by ABAYE1514 or ABAYE1706 or ABAYE2246 or (ABAYE2992 and ABAYE3250 and ABAYE2951 and ABAYE2562 and ABAYE1586).
Subsystem: Fatty acid biosynthesis      (octadecanoic acid; c18:0)

- Acetyl-ACP + 8 Malonyl-[acyl-carrier protein] + 15 NADPH -> 8 Acyl carrier protein + 8 CO2 + 15 NADP+ + Octadecenoyl-ACP in the cytosol. OCTEACP, encoded by ABAYE1514 or ABAYE1706 or ABAYE2246 or (ABAYE2992 and ABAYE3250 and ABAYE2951 and ABAYE2562 and ABAYE1586).
Subsystem: Fatty acid biosynthesis      (octadecenoic acid; c18:1)

- 8 Malonyl-[acyl-carrier protein] + 16 NADPH + Propanoyl-ACP -> 8 Acyl carrier protein + 8 CO2 + 16 NADP+ + Nonadecanoyl-ACP in the cytosol. NONAACP, encoded by ABAYE1514 or ABAYE1706 or ABAYE2246 or (ABAYE2992 and ABAYE3250 and ABAYE2951 and ABAYE2562 and ABAYE1586).
Subsystem: Fatty acid biosynthesis     (nonadecanoic acid; c19:0)

- 8 Malonyl-[acyl-carrier protein] + 15 NADPH + Propanoyl-ACP -> 8 Acyl carrier protein + 8 CO2 + 15 NADP+ + Nonadecenoyl-ACP in the cytosol. NONEACP, encoded by ABAYE1514 or ABAYE1706 or ABAYE2246 or (ABAYE2992 and ABAYE3250 and ABAYE2951 and ABAYE2562 and ABAYE1586).
Subsystem: Fatty acid biosynthesis     (nonadecenoic acid; c19:1)

- Acetyl-ACP + 9 Malonyl-[acyl-carrier protein] + 18 NADPH -> 9 Acyl carrier protein + 9 CO2 + Eicosanoyl-ACP + 18 NADP+ in the cytosol. EICACP, encoded by ABAYE1514 or ABAYE1706 or ABAYE2246 or (ABAYE2992 and ABAYE3250 and ABAYE2951 and ABAYE2562 and ABAYE1586).
Subsystem: Fatty acid biosynthesis          (eicosanoic acid; c20:0)

- ATP C10H12N5O13P3 + 5 CoA + Decanoic acid + 4 FAD + 4 NAD+ -> 5 Acetyl-CoA + AMP C10H12N5O7P + 4 FADH2 + 4 NADH + Diphosphate in the cytosol. DECACID, encoded by (ABAYE2630 or ABAYE3678) and ABAYE1145 and (ABAYE0436 or ABAYE1204 or ABAYE2631) and (ABAYE1411 or ABAYE2460 or ABAYE3470) and (ABAYE0482 or ABAYE0915 or ABAYE2065 or ABAYE2290 or ABAYE2304 or ABAYE2311 or ABAYE2369 or ABAYE2370 or ABAYE2628 or ABAYE2852 or ABAYE3186 or ABAYE3470 or ABAYE3763 or ABAYE3764) and ABAYE3097 and ABAYE3471.
Subsystem: Fatty acid metabolism           (decanoic acid; c10:0)

- ATP C10H12N5O13P3 + 6 CoA + Dodecanoic acid + 5 FAD + 5 NAD+ -> 6 Acetyl-CoA + AMP C10H12N5O7P + 5 FADH2 + 5 NADH + Diphosphate in the cytosol. DODECACID, encoded by (ABAYE2630 or ABAYE3678) and ABAYE1145 and (ABAYE0436 or ABAYE1204 or ABAYE2631) and (ABAYE1411 or ABAYE2460 or ABAYE3470) and (ABAYE0482 or ABAYE0915 or ABAYE2065 or ABAYE2290 or ABAYE2304 or ABAYE2311 or ABAYE2369 or ABAYE2370 or ABAYE2628 or ABAYE2852 or ABAYE3186 or ABAYE3470 or ABAYE3763 or ABAYE3764) and ABAYE3097 and ABAYE3471.
Subsystem: Fatty acid metabolism           (dodecanoic acid; c12:0)

- ATP C10H12N5O13P3 + 7 CoA + 6 FAD + 6 NAD+ + Tetradecanoic acid -> 7 Acetyl-CoA + AMP C10H12N5O7P + 6 FADH2 + 6 NADH + Diphosphate in the cytosol. TETDECACID, encoded by (ABAYE2630 or ABAYE3678) and ABAYE1145 and (ABAYE0436 or ABAYE1204 or ABAYE2631) and (ABAYE1411 or ABAYE2460 or ABAYE3470) and (ABAYE0482 or ABAYE0915 or ABAYE2065 or ABAYE2290 or ABAYE2304 or ABAYE2311 or ABAYE2369 or ABAYE2370 or ABAYE2628 or ABAYE2852 or ABAYE3186 or ABAYE3470 or ABAYE3763 or ABAYE3764) and ABAYE3097 and ABAYE3471.
Subsystem: Fatty acid metabolism        (tetradecanoic acid; c14:0)

- ATP C10H12N5O13P3 + 7 CoA + 6 FAD + 6 NAD+ + Pentadecanoic acid -> 6 Acetyl-CoA + AMP C10H12N5O7P + 6 FADH2 + 6 NADH + Propanoyl-CoA + Diphosphate in the cytosol. PENDECACID, encoded by (ABAYE2630 or ABAYE3678) and ABAYE1145 and (ABAYE0436 or ABAYE1204 or ABAYE2631) and (ABAYE1411 or ABAYE2460 or ABAYE3470) and (ABAYE0482 or ABAYE0915 or ABAYE2065 or ABAYE2290 or ABAYE2304 or ABAYE2311 or ABAYE2369 or ABAYE2370 or ABAYE2628 or ABAYE2852 or ABAYE3186 or ABAYE3470 or ABAYE3763 or ABAYE3764) and ABAYE3097 and ABAYE3471.
Subsystem: Fatty acid metabolism      (pentadecanoic acid; c15:0)

- ATP C10H12N5O13P3 + 8 CoA + 7 FAD + Hexadecanoic acid + 7 NAD+ -> 8 Acetyl-CoA + AMP C10H12N5O7P + 7 FADH2 + 7 NADH + Diphosphate in the cytosol. HEXDECACID, encoded by (ABAYE2630 or ABAYE3678) and ABAYE1145 and (ABAYE0436 or ABAYE1204 or ABAYE2631) and (ABAYE1411 or ABAYE2460 or ABAYE3470) and (ABAYE0482 or ABAYE0915 or ABAYE2065 or ABAYE2290 or ABAYE2304 or ABAYE2311 or ABAYE2369 or ABAYE2370 or ABAYE2628 or ABAYE2852 or ABAYE3186 or ABAYE3470 or ABAYE3763 or ABAYE3764) and ABAYE3097 and ABAYE3471.
Subsystem: Fatty acid metabolism       (hexadecanoic acid; c16:0)

- ATP C10H12N5O13P3 + 8 CoA + 7 FAD + Hexadecenoic acid + 7 NAD+ -> 8 Acetyl-CoA + AMP C10H12N5O7P + 7 FADH2 + 7 NADH + Diphosphate in the cytosol. HEXEDECACID, encoded by (ABAYE2630 or ABAYE3678) and ABAYE1145 and (ABAYE0436 or ABAYE1204 or ABAYE2631) and (ABAYE1411 or ABAYE2460 or ABAYE3470) and (ABAYE0482 or ABAYE0915 or ABAYE2065 or ABAYE2290 or ABAYE2304 or ABAYE2311 or ABAYE2369 or ABAYE2370 or ABAYE2628 or ABAYE2852 or ABAYE3186 or ABAYE3470 or ABAYE3763 or ABAYE3764) and ABAYE3097 and ABAYE3471.
Subsystem: Fatty acid metabolism       (hexadecenoic acid; c16:1)

- ATP C10H12N5O13P3 + 8 CoA + 7 FAD + Heptadecanoic acid + 7 NAD+ -> 7 Acetyl-CoA + AMP C10H12N5O7P + 7 FADH2 + 7 NADH + Propanoyl-CoA + Diphosphate in the cytosol. HEPDECACID, encoded by (ABAYE2630 or ABAYE3678) and ABAYE1145 and (ABAYE0436 or ABAYE1204 or ABAYE2631) and (ABAYE1411 or ABAYE2460 or ABAYE3470) and (ABAYE0482 or ABAYE0915 or ABAYE2065 or ABAYE2290 or ABAYE2304 or ABAYE2311 or ABAYE2369 or ABAYE2370 or ABAYE2628 or ABAYE2852 or ABAYE3186 or ABAYE3470 or ABAYE3763 or ABAYE3764) and ABAYE3097 and ABAYE3471.
Subsystem: Fatty acid metabolism       (heptadecanoic acid; c17:0)

- ATP C10H12N5O13P3 + 8 CoA + 7 FAD + Heptadecenoic acid + 7 NAD+ -> 7 Acetyl-CoA + AMP C10H12N5O7P + 7 FADH2 + 7 NADH + Propanoyl-CoA + Diphosphate in the cytosol. HEPEDECACID, encoded by (ABAYE2630 or ABAYE3678) and ABAYE1145 and (ABAYE0436 or ABAYE1204 or ABAYE2631) and (ABAYE1411 or ABAYE2460 or ABAYE3470) and (ABAYE0482 or ABAYE0915 or ABAYE2065 or ABAYE2290 or ABAYE2304 or ABAYE2311 or ABAYE2369 or ABAYE2370 or ABAYE2628 or ABAYE2852 or ABAYE3186 or ABAYE3470 or ABAYE3763 or ABAYE3764) and ABAYE3097 and ABAYE3471.
Subsystem: Fatty acid metabolism       (heptadecenoic acid; c17:1)

- ATP C10H12N5O13P3 + 9 CoA + 8 FAD + 8 NAD+ + Octadecanoic acid -> 9 Acetyl-CoA + AMP C10H12N5O7P + 8 FADH2 + 8 NADH + Diphosphate in the cytosol. OCTDECACID, encoded by (ABAYE2630 or ABAYE3678) and ABAYE1145 and (ABAYE0436 or ABAYE1204 or ABAYE2631) and (ABAYE1411 or ABAYE2460 or ABAYE3470) and (ABAYE0482 or ABAYE0915 or ABAYE2065 or ABAYE2290 or ABAYE2304 or ABAYE2311 or ABAYE2369 or ABAYE2370 or ABAYE2628 or ABAYE2852 or ABAYE3186 or ABAYE3470 or ABAYE3763 or ABAYE3764) and ABAYE3097 and ABAYE3471.
Subsystem: Fatty acid metabolism        (octadecanoic acid; c18:0)

- ATP C10H12N5O13P3 + 9 CoA + 8 FAD + 8 NAD+ + Octadecenoic acid -> 9 Acetyl-CoA + AMP C10H12N5O7P + 8 FADH2 + 8 NADH + Diphosphate in the cytosol. OCTEDECACID, encoded by (ABAYE2630 or ABAYE3678) and ABAYE1145 and (ABAYE0436 or ABAYE1204 or ABAYE2631) and (ABAYE1411 or ABAYE2460 or ABAYE3470) and (ABAYE0482 or ABAYE0915 or ABAYE2065 or ABAYE2290 or ABAYE2304 or ABAYE2311 or ABAYE2369 or ABAYE2370 or ABAYE2628 or ABAYE2852 or ABAYE3186 or ABAYE3470 or ABAYE3763 or ABAYE3764) and ABAYE3097 and ABAYE3471.
Subsystem: Fatty acid metabolism        (octadecenoic acid; c18:1)

- Ammonium [extracellular space] <-> Ammonium [cytosol]. Ammonia reversible transport, encoded by ABAYE0735 or ABAYE3548.
- H2O [extracellular space] <-> H2O [cytosol]. H2O transport via diffusion, no gene assigned.
Subsystem: Transport, Extracellular